SRR9206100.asm1 (Gibbons-Lab/2021_microbiome_course_data): Amino acids and related molecules
Organism: an organism or community that the file does not name
15 reactions and 12 genes.
The model file names no subsystems; reactions are grouped by the subsystem or pathway that their identifiers have in BiGG, VMH, KEGG or MetaCyc, so a group may be only a fragment of its pathway.

- (R)-2,3-Dihydroxy-3-methylpentanoate => R 2 Oxo 3 methylpentanoate + H2O in the cytosol. Dihydroxy acid dehydratase  2 3 dihydroxy 3 methylpentanoate, encoded by k141_65_11.
- H2O + L-Isoleucine + Nicotinamide adenine dinucleotide <=> R 2 Oxo 3 methylpentanoate + H+ + Nicotinamide adenine dinucleotide - reduced + Ammonium in the cytosol. Isoleucine dehydrogenase (EC 1.4.1.20, 1.4.1.9), no gene assigned.
- L-Glutamine + 5-[(5-phospho-1-deoxyribulos-1-ylamino)methylideneamino]-1-(5-phosphoribosyl)imidazole-4-carboxamide => 5-Amino-1-(5-Phospho-D-ribosyl)imidazole-4-carboxamide + D-erythro-1-(Imidazol-4-yl)glycerol 3-phosphate + L-Glutamate + H+ in the cytosol. Imidazole glycerol 3 phosphate synthase (EC 2.4.2.-, 4.1.3.-), encoded by k141_137_33 or (k141_137_31 and k141_137_33).
- D-erythro-1-(Imidazol-4-yl)glycerol 3-phosphate => H2O + 3-(Imidazol-4-yl)-2-oxopropyl phosphate in the cytosol. Imidazoleglycerol phosphate dehydratase (EC 4.2.1.19), encoded by k141_137_30.
- L-Glutamate + 3-(Imidazol-4-yl)-2-oxopropyl phosphate <=> 2-Oxoglutarate + L-Histidinol phosphate in the cytosol. Histidinol phosphate transaminase (EC 2.6.1.9), encoded by k141_137_29.
- 2-Oxoglutarate + L Ornithine => L-Glutamate 5-semialdehyde + L-Glutamate in the cytosol. Ornithine transaminase (EC 2.6.1.13), encoded by k141_73_42.
- 4-Imidazolone-5-propanoate + H2O => N-Formimidoyl-L-glutamate in the cytosol. Imidazolonepropionase (EC 3.5.2.7), encoded by k141_59_158.
- L methionine R oxide + Reduced thioredoxin => H2O + L-Methionine + Oxidized thioredoxin in the cytosol. L methionine R oxide reductase  trdrd, no gene assigned.
- Hydrogen peroxide + L-Methionine => H2O + L Methionine S oxide in the cytosol. L methionine S oxide reductase  H2O2, encoded by k141_59_157.
- L Methionine S oxide + Reduced thioredoxin => H2O + L-Methionine + Oxidized thioredoxin in the cytosol. L methionine S oxide reductase  trdrd (EC 1.8.4.13, 1.8.4.14), encoded by k141_59_157.
- Carbamoyl phosphate + L Ornithine <=> L-Citrulline + H+ + Phosphate in the cytosol. Ornithine carbamoyltransferase (EC 2.1.3.3), encoded by k141_81_86.
- H2O + 1-(5-Phosphoribosyl)-AMP => 1-(5-Phosphoribosyl)-5-[(5-phosphoribosylamino)methylideneamino]imidazole-4-carboxamide in the cytosol. Phosphoribosyl AMP cyclohydrolase (EC 3.5.4.19), encoded by k141_137_34.
- L-Cysteate + H+ => CO2 + Taurine in the cytosol. Sulfinoalanine decarboxylase (EC 4.1.1.15, 4.1.1.29), no gene assigned.
- L-Cysteine + H2O => Hydrogen sulfide + Ammonium + Pyruvate in the cytosol. Tryptophanase  L cysteine (EC 4.4.1.1, 4.4.1.28, 4.4.1.8), encoded by k141_31_53.
- 2-keto-4-methylthiobutyrate + L-Aspartate => L-Methionine + Oxaloacetate in the cytosol. 2 keto 4 methylthiobutyrate transamination, encoded by k141_59_134.